Lactobacillus plantarum strain CIF17A2 (Tjmoutinho/Lactobacillus): Anthocyanin biosynthesis
Organism: Lactiplantibacillus plantarum
6 reactions and 1 gene.
The model file names no subsystems; reactions are grouped by the subsystem or pathway that their identifiers have in BiGG, VMH, KEGG or MetaCyc, so a group may be only a fragment of its pathway.

1. hydroxycinnamoyl-CoA:anthocyanidin 3,5-diglucoside 5-O-glucoside-6'''-O-hydroxycinnamoyltransferase (rxn07670_c), EC 2.3.1.153
   4-Coumaroyl-CoA + Pelargonin <-> CoA + Pelargonidin 3-O-beta-D-glucoside 5-O-(6-coumaroyl-beta-D-glucoside)  (cytosol)
   Genes: 1590_._341_._peg_._2050

2. hydroxycinnamoyl-CoA:anthocyanidin 3,5-diglucoside 5-O-glucoside-6'''-O-hydroxycinnamoyltransferase (rxn07721_c), EC 2.3.1.153
   Caffeoyl-CoA + Cyanin <-> CoA + Cyanidin 3-glucoside 5-caffeoylglucoside  (cytosol)
   Genes: 1590_._341_._peg_._2050

3. hydroxycinnamoyl-CoA:anthocyanidin 3,5-diglucoside 5-O-glucoside-6'''-O-hydroxycinnamoyltransferase (rxn07734_c), EC 2.3.1.153
   Caffeoyl-CoA + Delphin <-> CoA + Delphinidin 3-glucoside 5-caffoyl-glucoside  (cytosol)
   Genes: 1590_._341_._peg_._2050

4. hydroxycinnamoyl-CoA:anthocyanidin 3,5-diglucoside 5-O-glucoside-6'''-O-hydroxycinnamoyltransferase (rxn07673_c), EC 2.3.1.153
   4-Coumaroyl-CoA + Delphin <-> CoA + Delphinidin 3-O-beta-D-glucoside 5-O-(6-coumaroyl-beta-D-glucoside)  (cytosol)
   Genes: 1590_._341_._peg_._2050

5. hydroxycinnamoyl-CoA:anthocyanidin 3,5-diglucoside 5-O-glucoside-6'''-O-hydroxycinnamoyltransferase (rxn07720_c), EC 2.3.1.153
   Caffeoyl-CoA + Pelargonin <-> CoA + Pelargonidin 3-glucoside 5-caffeoylglucoside  (cytosol)
   Genes: 1590_._341_._peg_._2050

6. hydroxycinnamoyl-CoA:anthocyanidin 3,5-diglucoside 5-O-glucoside-6'''-O-hydroxycinnamoyltransferase (rxn07672_c), EC 2.3.1.153
   4-Coumaroyl-CoA + Cyanin <-> CoA + Cyanidin 3-O-beta-D-glucoside 5-O-(6-coumaroyl-beta-D-glucoside)  (cytosol)
   Genes: 1590_._341_._peg_._2050